Benzoate degradation in Listeria monocytogenes serotype 1/2a (strain 08-5578)
Subsystem of Path2Models BMID000000140320, a genome-scale metabolic model of Listeria monocytogenes serotype 1/2a (strain 08-5578). It holds 5 reactions and 5 genes.
The model assigns no subsystems; reactions are grouped by the KEGG pathway of their KEGG reaction, so a group may be only a fragment of its pathway. Arrows are two-way because the pipeline did not curate directions.

- CoA + acetoacetyl-CoA(4-) <=> 2 acetyl-CoA(4-) in the intracellular. Acetyl-CoA:acetyl-CoA C-acetyltransferase (EC 2.3.1.16, 2.3.1.9), encoded by LM5578_1555.
- CoA + 3-oxopimeloyl-CoA(5-) <=> acetyl-CoA(4-) + glutaryl-CoA(5-) in the intracellular. R05586 (EC 2.3.1.-), encoded by LM5578_0464.
- H(+) + NADH(2-) + acetyl-CoA(4-) <=> CoA + acetaldehyde + NAD(+) in the intracellular. acetaldehyde:NAD+ oxidoreductase (CoA-acetylating) (EC 1.2.1.10), encoded by LM5578_1781 or MetaCyc_GJ8G_1784_MONOMER.
- H2O + crotonoyl-CoA(4-) <=> (S)-3-hydroxybutanoyl-CoA(4-) in the intracellular. (S)-3-Hydroxybutanoyl-CoA hydro-lyase (EC 4.2.1.-, 4.2.1.116, 4.2.1.17, 4.2.1.55), no gene assigned.
- (3E)-2-oxohex-3-enedioate <=> (3E)-2-oxohex-3-enedioate in the intracellular. R03966 (EC 5.3.2.-, 5.3.2.6), encoded by LM5578_2759.